Pathway: Valine, leucine and isoleucine degradation - Streptococcus suis TL13 (serotype 16)
KEGG pathway ssut00280
Organism: Streptococcus suis TL13 (serotype 16) (Prokaryotes > Bacteria > Bacilli > Streptococcus)
Projected from a reference pathway through KEGG orthologs, so not all of it need apply to this organism.
Class: Metabolism > Amino acid metabolism

## Reactions
- L-Leucine <=> 4-Methyl-2-oxopentanoate. L-Leucine + 2-Oxoglutarate <=> 4-Methyl-2-oxopentanoate + L-Glutamate (R01090, EC 2.6.1.42). Catalysed by branched-chain amino acid aminotransferase: TL13_1041.
- Enzyme N6-(dihydrolipoyl)lysine => Enzyme N6-(lipoyl)lysine. Enzyme N6-(dihydrolipoyl)lysine + NAD+ <=> Enzyme N6-(lipoyl)lysine + NADH + H+ (R07618, EC 1.8.1.4). Catalysed by dihydrolipoyl dehydrogenase: acoL (TL13_1626).
- Acetyl-CoA <=> Acetoacetyl-CoA. 2 Acetyl-CoA <=> CoA + Acetoacetyl-CoA (R00238, EC 2.3.1.9). Catalysed by acetyl-CoA C-acetyltransferase: atoB (TL13_1439).
- Acetyl-CoA + Acetoacetyl-CoA => (S)-3-Hydroxy-3-methylglutaryl-CoA. (S)-3-Hydroxy-3-methylglutaryl-CoA + CoA <=> Acetyl-CoA + H2O + Acetoacetyl-CoA (R01978, EC 2.3.3.10). Catalysed by hydroxymethylglutaryl-CoA synthase: mvaS (TL13_1440).
- L-Valine <=> 3-Methyl-2-oxobutanoic acid. L-Valine + 2-Oxoglutarate <=> 3-Methyl-2-oxobutanoic acid + L-Glutamate (R01214, EC 2.6.1.42). Catalysed by branched-chain amino acid aminotransferase: TL13_1041.
- L-Isoleucine <=> (S)-3-Methyl-2-oxopentanoic acid. L-Isoleucine + 2-Oxoglutarate <=> (S)-3-Methyl-2-oxopentanoic acid + L-Glutamate (R02199, EC 2.6.1.42). Catalysed by branched-chain amino acid aminotransferase: TL13_1041.

## Compounds on the reference map, across all species
Acetyl-CoA; Thiamin diphosphate; Succinyl-CoA; Propanoyl-CoA; L-Leucine; 3-Methyl-2-oxobutanoic acid; Acetoacetate; L-Valine; 4-Methyl-2-oxopentanoate; Acetoacetyl-CoA; 2-Methyl-3-oxopropanoate; (S)-3-Hydroxy-3-methylglutaryl-CoA; L-Isoleucine; 2-Methylpropanoyl-CoA; (S)-3-Methyl-2-oxopentanoic acid; (S)-Methylmalonyl-CoA; (R)-3-Amino-2-methylpropanoate; (R)-Methylmalonyl-CoA; Methylmalonate; 3-Methylbutanoyl-CoA; 3-Methylcrotonyl-CoA; 3-Methylglutaconyl-CoA; L-3-Aminoisobutanoate; 2-Methylacetoacetyl-CoA; 2-Methylbut-2-enoyl-CoA; 2-Methylprop-2-enoyl-CoA; (2S,3S)-3-Hydroxy-2-methylbutanoyl-CoA; Branched chain fatty acid; 3-Hydroxyisovaleryl-CoA; (S)-3-Hydroxyisobutyryl-CoA; (S)-3-Hydroxyisobutyrate; (S)-Methylmalonate semialdehyde; Enzyme N6-(lipoyl)lysine; Enzyme N6-(dihydrolipoyl)lysine; 3-Methyl-1-hydroxybutyl-ThPP; [Dihydrolipoyllysine-residue (2-methylpropanoyl)transferase] S-(3-methylbutanoyl)dihydrolipoyllysine; 2-Methyl-1-hydroxypropyl-ThPP; [Dihydrolipoyllysine-residue (2-methylpropanoyl)transferase] S-(2-methylpropanoyl)dihydrolipoyllysine; 2-Methyl-1-hydroxybutyl-ThPP; [Dihydrolipoyllysine-residue (2-methylpropanoyl)transferase] S-(2-methylbutanoyl)dihydrolipoyllysine; (S)-2-Methylbutanoyl-CoA; 3-Hydroxyisovalerate

## Related pathways
- Citrate cycle (TCA cycle); Pyrimidine metabolism; Valine, leucine and isoleucine biosynthesis; Propanoate metabolism; Terpenoid backbone biosynthesis
